buteonis_protein (tomstoten/bionetwork_project): genome-scale metabolic model of an organism or community that the file does not name
File buteonis_protein.sbml in the GitHub repository tomstoten/bionetwork_project.

The model has 539 reactions, 610 metabolites and 213 genes. Metabolites by compartment: cytosol 564, extracellular 46.
The model file names no subsystems; reactions are grouped by the subsystem or pathway that their identifiers have in BiGG, VMH, KEGG or MetaCyc, so a group may be only a fragment of its pathway.

Subsystems (reactions, genes):
- Reactions with no subsystem: 111, 43
- Purine metabolism: 48, 32
- Exchange and demand reactions: 47, 0
- Transport: 43, 0
- Pyrimidine metabolism: 30, 28
- Aminoacyl-tRNA biosynthesis: 21, 27
- Glycolysis / Gluconeogenesis: 18, 16
- Pentose phosphate pathway: 9, 7
- Nicotinate and nicotinamide metabolism: 9, 7
- One carbon pool by folate: 9, 4
- Starch and sucrose metabolism: 8, 8
- Galactose metabolism: 8, 4
- Porphyrin and chlorophyll metabolism: 7, 7
- Fatty acid elongation: 7, 1
- Glycerophospholipid metabolism: 7, 4
- Drug metabolism - other enzymes: 6, 4
- Glycerolipid metabolism: 6, 7
- Amino sugar and nucleotide sugar metabolism: 6, 7
- Pantothenate and CoA biosynthesis: 6, 4
- Arginine and proline metabolism: 6, 3
- Chloroalkane and chloroalkene degradation: 6, 1
- Selenocompound metabolism: 5, 10
- Alanine, aspartate and glutamate metabolism: 5, 4
- Riboflavin metabolism: 4, 9
- Pentose and glucuronate interconversions: 4, 4
- Folate biosynthesis: 4, 1
- Glutathione metabolism: 4, 3
- Valine, leucine and isoleucine degradation: 4, 2
- Cysteine and methionine metabolism: 4, 5
- Histidine metabolism: 4, 1
- Thiamine metabolism: 3, 3
- Pyruvate metabolism: 3, 3
- Glycine, serine and threonine metabolism: 3, 3
- Vitamin B6 metabolism: 3, 1
- Fructose and mannose metabolism: 3, 3
- Methane metabolism: 3, 3
- Phenylalanine metabolism: 3, 3
- Tryptophan metabolism: 3, 2
- Phenylalanine, tyrosine and tryptophan biosynthesis: 3, 2
- Propanoate metabolism: 2, 1
- Ascorbate and aldarate metabolism: 2, 4
- Fatty Acid Degradation: 2, 2
- beta-Alanine metabolism: 2, 2
- Carbon fixation in photosynthetic organisms: 2, 2
- Cyanoamino acid metabolism: 2, 0
- Diterpenoid biosynthesis: 2, 0
- phosphatidylcholine biosynthesis VI: 2, 0
- archaetidylserine and archaetidylethanolamine biosynthesis: 2, 0
- Inositol phosphate metabolism: 2, 0
- trichloroethene degradation: 2, 0
- Lysine biosynthesis: 1, 1
- Peptidoglycan biosynthesis: 1, 1
- Taurine and hypotaurine metabolism: 1, 1
- molybdenum cofactor biosynthesis: 1, 2
- superpathway of (Kdo)2-lipid A biosynthesis: 1, 2
- Nitrogen metabolism: 1, 1
- unsaturated, even numbered fatty acid beta-oxidation: 1, 1
- Caprolactam degradation: 1, 1
- Styrene degradation: 1, 1
- Aminobenzoate degradation: 1, 1
- Biotin metabolism: 1, 2
- Sulfur metabolism: 1, 2
- Ubiquinone and other terpenoid-quinone biosynthesis: 1, 1
- Streptomycin biosynthesis: 1, 1
- glycerol degradation V: 1, 1
- S-methyl-5'-thioadenosine degradation III: 1, 1
- Terpenoid backbone biosynthesis: 1, 1
- Insect hormone biosynthesis: 1, 1
- Limonene and pinene degradation: 1, 1
- 4-aminophenol degradation: 1, 0
- superpathway of indole-3-acetate conjugate biosynthesis: 1, 0
- lovastatin biosynthesis: 1, 0
- L-tyrosine degradation III: 1, 0
- Glyoxylate and dicarboxylate metabolism: 1, 0
- holomycin biosynthesis: 1, 0
- superpathway of coenzyme A biosynthesis III (mammals): 1, 0
- Valine, leucine and isoleucine biosynthesis: 1, 0
- L-phenylalanine degradation III: 1, 0
- hydrogen production I: 1, 0
- iron reduction and absorption: 1, 0
- ethanolamine utilization: 1, 0
- nitrogen fixation I (ferredoxin): 1, 0
- indole-3-acetate inactivation II: 1, 0
- histamine degradation: 1, 0

Biomass reaction Biomass Reaction: 0.4 Protein biosynthesis + 0.15 RNA transcription + 0.05 DNA replication + 0.05 Lipid + 0.2 Cofactor Pool + 20 H2O + 20 ATP => Biomass + 20 ADP + 20 Phosphate